One subsystem of iJSPcarbinolicus (Fxe/biomodels), a genome-scale metabolic model of an organism or community that the file does not name: 20 reactions and 25 genes.
The model file names no subsystems; reactions are grouped by the subsystem or pathway that their identifiers have in BiGG, VMH, KEGG or MetaCyc, so a group may be only a fragment of its pathway.

1. Alanyl-tRNA synthetase, EC 6.1.1.7
   ala-L + ATP C10H12N5O13P3 + TRNA(Ala) -> L-Alanyl-tRNA(Ala) + AMP C10H12N5O7P + Diphosphate
   Genes: Pcar_2408

2. Arginyl-tRNA synthetase, EC 6.1.1.19
   arg-L + ATP C10H12N5O13P3 + TRNA(Arg) -> AMP C10H12N5O7P + L-Arginyl-tRNA(Arg) + Diphosphate
   Genes: Pcar_0742

3. Asparaginyl-tRNA synthetase, EC 6.1.1.22
   asn-L + ATP C10H12N5O13P3 + TRNA Asn C10H17O10PR2 -> AMP C10H12N5O7P + L-Asparaginyl-tRNA(Asn) + Diphosphate
   Genes: Pcar_0586

4. Aspartyl-tRNA synthetase, EC 6.1.1.12, 6.1.1.23
   asp-L + ATP C10H12N5O13P3 + TRNA(Asp) -> AMP C10H12N5O7P + L-Aspartyl-tRNA(Asp) + Diphosphate
   Genes: Pcar_1040

5. Cysteinyl-tRNA synthetase, EC 6.1.1.15, 6.1.1.16
   ATP C10H12N5O13P3 + cys-L + TRNA(Cys) -> AMP C10H12N5O7P + L-Cysteinyl-tRNA(Cys) + Diphosphate
   Genes: Pcar_0100

6. Glutaminyl-tRNA synthetase, EC 6.1.1.18
   ATP C10H12N5O13P3 + gln-L + TRNA(Gln) -> AMP C10H12N5O7P + L-Glutaminyl-tRNA(Gln) + Diphosphate
   Genes: Pcar_0101

7. Glycyl-tRNA synthetase, EC 6.1.1.14
   ATP C10H12N5O13P3 + Glycine + TRNA(Gly) -> AMP C10H12N5O7P + Glycyl-tRNA(Gly) + Diphosphate
   Genes: Pcar_0599 and Pcar_0598

8. Histidyl-tRNA synthetase, EC 6.1.1.21
   ATP C10H12N5O13P3 + his-L + TRNA(His) -> AMP C10H12N5O7P + L-Histidyl-tRNA(His) + Diphosphate
   Genes: Pcar_0202 or Pcar_1041

9. Isoleucyl-tRNA synthetase, EC 6.1.1.5
   ATP C10H12N5O13P3 + ile-L + TRNA(Ile) -> AMP C10H12N5O7P + L-Isoleucyl-tRNA(Ile) + Diphosphate
   Genes: Pcar_2455

10. Leucyl-tRNA synthetase, EC 6.1.1.4
   ATP C10H12N5O13P3 + leu-L + TRNA(Leu) -> AMP C10H12N5O7P + L-Leucyl-tRNA(Leu) + Diphosphate
   Genes: Pcar_1413

11. Lysyl-tRNA synthetase, EC 6.1.1.6
   ATP C10H12N5O13P3 + lys-L + TRNA(Lys) -> AMP C10H12N5O7P + L-Lysine-tRNA (Lys) + Diphosphate
   Genes: Pcar_1248 or Pcar_2490

12. Methionyl-tRNA synthetase, EC 6.1.1.10
   ATP C10H12N5O13P3 + met-L + TRNA(Met) -> AMP C10H12N5O7P + L-Methionyl-tRNA (Met) + Diphosphate
   Genes: Pcar_1694

13. Methionyl-tRNA formyltransferase, EC 2.1.2.9
   10-Formyltetrahydrofolate + L-Methionyl-tRNA (Met) -> N-Formylmethionyl-tRNA + 5,6,7,8-Tetrahydrofolate
   Genes: Pcar_1117 or Pcar_0244

14. Phenylalanyl-tRNA synthetase, EC 6.1.1.20
   ATP C10H12N5O13P3 + phe-L + TRNA(Phe) -> AMP C10H12N5O7P + L-Phenylalanyl-tRNA(Phe) + Diphosphate
   Genes: Pcar_1423 and Pcar_1422

15. Prolyl-tRNA synthetase, EC 6.1.1.15
   ATP C10H12N5O13P3 + pro-L + TRNA(Pro) -> AMP C10H12N5O7P + Diphosphate + L-Prolyl-tRNA(Pro)
   Genes: Pcar_0682

16. Seryl-tRNA synthetase, EC 6.1.1.11
   ATP C10H12N5O13P3 + ser-L + TRNA(Ser) -> AMP C10H12N5O7P + Diphosphate + L-Seryl-tRNA(Ser)
   Genes: Pcar_0326

17. Threonyl-tRNA synthetase, EC 6.1.1.3
   ATP C10H12N5O13P3 + thr-L + TRNA(Thr) -> AMP C10H12N5O7P + Diphosphate + L-Threonyl-tRNA(Thr)
   Genes: Pcar_1418

18. Tryptophanyl-tRNA synthetase, EC 6.1.1.2
   ATP C10H12N5O13P3 + TRNA(Trp) + trp-L -> AMP C10H12N5O7P + Diphosphate + L-Tryptophanyl-tRNA(Trp)
   Genes: Pcar_0588

19. Tyrosyl-tRNA synthetase, EC 6.1.1.1
   ATP C10H12N5O13P3 + TRNA(Tyr) + tyr-L -> AMP C10H12N5O7P + Diphosphate + L-Tyrosyl-tRNA(Tyr)
   Genes: Pcar_2348

20. Valyl-tRNA synthetase, EC 6.1.1.9
   ATP C10H12N5O13P3 + TRNA(Val) + val-L -> AMP C10H12N5O7P + Diphosphate + L-Valyl-tRNA(Val)
   Genes: Pcar_2315

Genes: Pcar_2408, Pcar_0742, Pcar_0586, Pcar_1040, Pcar_0100, Pcar_1117, Pcar_0244, Pcar_0101, Pcar_0599, Pcar_0598, Pcar_0202, Pcar_1041, Pcar_2455, Pcar_1413, Pcar_1248, Pcar_2490, Pcar_1694, Pcar_1423, Pcar_1422, Pcar_0682, Pcar_0326, Pcar_1418, Pcar_0588, Pcar_2348, Pcar_2315

Subsystem: tRNA charging